A KEGG organism pathway
Organism: Bartonella sp. Raccoon60 (Prokaryotes > Bacteria > Alphaproteobacteria > Bartonella)
Projected from a reference pathway through KEGG orthologs, so not all of it need apply to this organism.

## Reactions
L-Selenocysteine => L-Alanine + Hydrogen selenide. L-Selenocysteine + Reduced acceptor <=> Hydrogen selenide + L-Alanine + Acceptor (R03599, EC 4.4.1.16). Catalysed by cysteine desulfurase / selenocysteine lyase: Bra60_005830.
L-Selenomethionine => Selenomethionyl-tRNA(Met). ATP + L-Selenomethionine + tRNA(Met) <=> AMP + Diphosphate + Selenomethionyl-tRNA(Met) (R04773, EC 6.1.1.10). Catalysed by methionyl-tRNA synthetase: Bra60_006360.
Selenite => Hydrogen selenide. Hydrogen selenide + 3 NADP+ + 3 H2O <=> Selenite + 3 NADPH + 5 H+ (R03596, EC 1.8.1.9). Catalysed by thioredoxin reductase (NADPH): Bra60_009970.
Methylselenic acid => Methaneselenol. 2 NADPH + 2 H+ + Methylselenic acid <=> 2 NADP+ + 2 H2O + Methaneselenol (R09372, EC 1.8.1.9). Catalysed by thioredoxin reductase (NADPH): Bra60_009970.

The pathway described above: Selenocompound metabolism - Bartonella sp. Raccoon60
KEGG pathway barr00450
Class: Metabolism > Metabolism of other amino acids
